One subsystem of 747.973 (emmamglass/Bacterial_Pathogens_GENRE_Database), a genome-scale metabolic model of Pasteurella multocida: 18 reactions and 18 genes.
The model file names no subsystems; reactions are grouped by the subsystem or pathway that their identifiers have in BiGG, VMH, KEGG or MetaCyc, so a group may be only a fragment of its pathway.
Identifiers like xph:XppCFBP6546_13635 are KEGG genes, often of other species, which seem to stand in for this genome's matching genes.

- Glycerophosphoethanolamine + H2O => Glycerol-3-phosphate + Aminoethanol + H+ in the cytosol. Glycerophosphodiester phosphodiesterase (Glycerophosphoethanolamine) (EC 3.1.4.2, 3.1.4.46), encoded by pdag:4362423_01787.
- NAD + Glycerol-3-phosphate <=> NADH + H+ + Glycerone-phosphate in the cytosol. 1.1.1.8-RXN (EC 1.1.1.94), encoded by pdag:4362423_01745.
- NADP + Glycerol-3-phosphate <=> NADPH + H+ + Glycerone-phosphate in the cytosol. Glycerol-3-Phosphate Dehydrogenase (Nad(P)+)-(Nadp) (EC 1.1.1.94), encoded by pdag:4362423_01745.
- FAD + Glycerol-3-phosphate <=> FADH2 + Glycerone-phosphate in the cytosol. RXN-6841 (EC 1.1.5.3, 1.1.99.5), encoded by pdag:4362423_01791 or pdag:4362423_01790 or pdag:4362423_01792.
- CDP-diacylglycerol + Glycerol-3-phosphate <=> CMP + H+ + Phosphatidylglycerophosphate in the cytosol. CDPdiacylglycerol:sn-glycerol-3-phosphate 3-phosphatidyltransferase (EC 2.7.8.5), encoded by pdag:4362423_01388 or pdag:4362423_01050.
- Phosphatidylglycerophosphate + H2O <=> Phosphate + Phosphatidylglycerol in the cytosol. Phosphatidylglycerophosphate phosphohydrolase (EC 3.1.3.27), encoded by pdag:4362423_00634 or pdag:4362423_00990.
- 2 Phosphatidylglycerol <=> Glycerol + Cardiolipin in the cytosol. cardiolipin synthase (EC 2.7.8.-), encoded by xph:XppCFBP6546_13635.
- Glycerophosphocholine + H2O => Choline + H+ + Glycerol-3-phosphate in the cytosol. Sn-Glycero-3-Phosphocholine Glycerophosphohydrolase (EC 3.1.4.2, 3.1.4.46), encoded by pdag:4362423_01787.
- ps_BS + H2O <=> 2-Acyl-sn-glycero-3-phosphoserine + Carboxylic acid + H+ in the cytosol. Phosphatidylserine 1-acylhydrolase (EC 3.1.1.32), encoded by pdag:4362423_01446.
- Phosphatidylethanolamine + H2O <=> L-2-Lysophosphatidylethanolamine + Carboxylic acid + H+ in the cytosol. Phosphatidylethanolamine 2-acylhydrolase (EC 3.1.1.4), encoded by pdag:4362423_01446.
- H2O + Phosphatidylethanolamine <=> L-1-Lysophosphatidylethanolamine + Carboxylic acid + H+ in the cytosol. Phosphatidylethanolamine 1-acylhydrolase (EC 3.1.1.32), encoded by pdag:4362423_01446.
- H+ + ps_BS <=> CO2 + Phosphatidylethanolamine in the cytosol. Phsophatidyl-L-serine carboxy-lyase (EC 4.1.1.65), encoded by lwl:FHG68_12300 or lmay:DPV73_12325 or pdag:4362423_00057.
- S-Adenosyl-L-methionine + Phosphatidylethanolamine <=> Phosphatidyl-N-methylethanolamine + S-Adenosyl-homocysteine + H+ in the cytosol. S-Adenosyl-L-methionine:phosphatidylethanolamine N-methyltransferase (EC 2.1.1.17), encoded by mox:DAMO_1446.
- Phosphatidyl-N-dimethylethanolamine + S-Adenosyl-L-methionine <=> S-Adenosyl-homocysteine + H+ + Lecithin in the cytosol. S-Adenosyl-L-Methionine:Phosphatidyl-N-Dimethylethanolamine N-Methyltransferase (EC 2.1.1.71), encoded by mox:DAMO_1446.
- S-Adenosyl-L-methionine + Phosphatidyl-N-methylethanolamine <=> S-Adenosyl-homocysteine + H+ + Phosphatidyl-N-dimethylethanolamine in the cytosol. Phosphatidyl-N-Methylethanolamine N-Methyltransferase (EC 2.1.1.71), encoded by mox:DAMO_1446.
- H2O + Lecithin <=> Fatty acid + H+ + 2-Lysolecithin in the cytosol. Phosphatidylcholine 2-acylhydrolase (EC 3.1.1.4), encoded by pdag:4362423_01446.
- H2O + Lecithin <=> 3-Lysolecithin + H+ + Fatty acid in the cytosol. Phosphatidylcholine 1-acylhydrolase (EC 3.1.1.32), encoded by pdag:4362423_01446.
- 1,2-diacyl-sn-glycerol 3-phosphate + CTP <=> PPi + CDP-diacylglycerol in the cytosol. CTP:phosphatidate cytidyltransferase (EC 2.7.7.41), encoded by pdag:4362423_01398 or pdag:4362423_01386 or ppud:DW66_4891.

Genes: pdag:4362423_01787, pdag:4362423_01446, lwl:FHG68_12300, lmay:DPV73_12325, pdag:4362423_00057, pdag:4362423_01745, xph:XppCFBP6546_13635, pdag:4362423_01791, pdag:4362423_01790, pdag:4362423_01792, pdag:4362423_00634, pdag:4362423_00990, mox:DAMO_1446, pdag:4362423_01388, pdag:4362423_01050, pdag:4362423_01398, pdag:4362423_01386, ppud:DW66_4891

Subsystem: Glycerophospholipid metabolism